A KEGG organism pathway
Organism: Passer montanus (Eurasian tree sparrow) (Eukaryotes > Animals > Birds > Passeriformes) (part 7 of 13)
Genes are placed on KEGG's reference pathway by orthology. The organism may not use every step.

Further reactions
  L-Homocysteine <=> L-Methionine. 5-Methyltetrahydrofolate + L-Homocysteine <=> Tetrahydrofolate + L-Methionine (R00946, EC 2.1.1.13). Catalysed by 5-methyltetrahydrofolate--homocysteine methyltransferase: MTR (120501193).
  Cob(II)yrinate a,c diamide <=> Adenosyl cobyrinate a,c diamide. 2 ATP + 2 Cob(II)yrinate a,c diamide + [Reduced NADPH---hemoprotein reductase] <=> 2 Triphosphate + 2 Adenosyl cobyrinate a,c diamide + [Oxidized NADPH---hemoprotein reductase] (R12184, EC 2.5.1.17). Catalysed by cob(I)alamin adenosyltransferase: MMAB (120509771).
  5-Carboxy-2-pentenoyl-CoA <=> (3S)-3-Hydroxyadipyl-CoA. 5-Carboxy-2-pentenoyl-CoA + H2O <=> (3S)-3-Hydroxyadipyl-CoA (R06942, EC 4.2.1.17). Catalysed by enoyl-CoA hydratase: ECHS1; enoyl-CoA hydratase / 3-hydroxyacyl-CoA dehydrogenase / 3,2-trans-enoyl-CoA isomerase: EHHADH; enoyl-CoA hydratase / long-chain 3-hydroxyacyl-CoA dehydrogenase: HADHA.
  (3S)-3-Hydroxyadipyl-CoA <=> 3-Oxoadipyl-CoA. (3S)-3-Hydroxyadipyl-CoA + NAD+ <=> 3-Oxoadipyl-CoA + NADH + H+ (R06941, EC 1.1.1.35). Catalysed by 3-hydroxyacyl-CoA dehydrogenase: HADH; enoyl-CoA hydratase / 3-hydroxyacyl-CoA dehydrogenase / 3,2-trans-enoyl-CoA isomerase: EHHADH.
  D-Fructose 6-phosphate <=> D-Mannose 6-phosphate. D-Mannose 6-phosphate <=> D-Fructose 6-phosphate (R00772, EC 5.3.1.8). Catalysed by mannose-6-phosphate isomerase: MPI (120512924).
  Oxaloacetate <=> L-Aspartate. L-Aspartate + 2-Oxoglutarate <=> Oxaloacetate + L-Glutamate (R00355, EC 2.6.1.1). Catalysed by aspartate aminotransferase, cytoplasmic: GOT1; aspartate aminotransferase, mitochondrial: GOT2.
  Pyruvate <=> L-Alanine. L-Alanine + 2-Oxoglutarate <=> Pyruvate + L-Glutamate (R00258, EC 2.6.1.2). Catalysed by alanine transaminase: GPT2 (120508039), 120510205.
  7,8-Dihydroneopterin 3'-triphosphate <=> 6-Carboxy-5,6,7,8-tetrahydropterin. 7,8-Dihydroneopterin 3'-triphosphate + H2O <=> 6-Carboxy-5,6,7,8-tetrahydropterin + Acetaldehyde + Triphosphate (R09959, EC 4.1.2.50). Catalysed by 6-pyruvoyltetrahydropterin/6-carboxytetrahydropterin synthase: PTS.
  Acetate <=> Acetyl-CoA. ATP + Acetate + CoA <=> AMP + Diphosphate + Acetyl-CoA (R00235, EC 6.2.1.1). Catalysed by acetyl-CoA synthetase: ACSS1 (120500920), ACSS2 (120511284).
  2-Oxo-3-hydroxy-4-phosphobutanoate <=> O-Phospho-4-hydroxy-L-threonine. O-Phospho-4-hydroxy-L-threonine + 2-Oxoglutarate <=> 2-Oxo-3-hydroxy-4-phosphobutanoate + L-Glutamate (R05085, EC 2.6.1.52). Catalysed by phosphoserine aminotransferase: PSAT1.
  Pyridoxine phosphate <=> Pyridoxal phosphate. Pyridoxine phosphate + Oxygen <=> Hydrogen peroxide + Pyridoxal phosphate (R00278, EC 1.4.3.5). Catalysed by pyridoxamine 5'-phosphate oxidase: PNPO (120500184).
  Thiamin monophosphate <=> Thiamine. Thiamin monophosphate + H2O <=> Thiamine + Orthophosphate (R02135, EC 3.1.3.1, 3.1.3.2). Catalysed by alkaline phosphatase: ALPL, 120504353, 120509817; low molecular weight phosphotyrosine protein phosphatase: ACP1 (120505269).
  Thiamine <=> Thiamin diphosphate. ATP + Thiamine <=> AMP + Thiamin diphosphate (R00619, EC 2.7.6.2). Catalysed by thiamine pyrophosphokinase: TPK1 (120505038).
  L-Tryptophan <=> Tryptamine. L-Tryptophan <=> Tryptamine + CO2 (R00685, EC 4.1.1.105, 4.1.1.28). Catalysed by aromatic-L-amino-acid/L-tryptophan decarboxylase: DDC.
  2-trans,6-trans-Farnesal <=> Farnesoic acid. 2-trans,6-trans-Farnesal + NAD+ + H2O <=> Farnesoic acid + NADH + H+ (R08146, EC 1.2.1.3). Catalysed by aldehyde dehydrogenase (NAD+): 120507694, ALDH3A2, ALDH2.
  L-Threonine <=> 2-Oxobutanoate. L-Threonine <=> 2-Oxobutanoate + Ammonia (R00996, EC 4.3.1.19). Catalysed by threonine dehydratase: 120510913; L-serine/L-threonine ammonia-lyase: SDSL.
  L-Cystathionine <=> L-Cysteine. L-Cystathionine + H2O <=> L-Cysteine + Ammonia + 2-Oxobutanoate (R01001, EC 4.4.1.1). Catalysed by cystathionine gamma-lyase: 120502927, 120502929.
  L-Tyrosine <=> Tyramine. L-Tyrosine <=> Tyramine + CO2 (R00736, EC 4.1.1.28). Catalysed by aromatic-L-amino-acid/L-tryptophan decarboxylase: DDC.
  Ammonia <=> L-Glutamine. ATP + L-Glutamate + Ammonia <=> ADP + Orthophosphate + L-Glutamine (R00253, EC 6.3.1.2). Catalysed by glutamine synthetase: 120507514, GLUL (120512244).
  (2R)-3-Sulfolactate <=> 3-Sulfopyruvate. (2R)-3-Sulfolactate + NAD+ <=> 3-Sulfopyruvate + NADH + H+ (R07136, EC 1.1.1.37). Catalysed by malate dehydrogenase: MDH1; malate dehydrogenase: MDH2.
  N-Acetylornithine <=> L-Ornithine. N-Acetylornithine + H2O <=> Acetate + L-Ornithine (R00669, EC 3.5.1.14). Catalysed by aminoacylase: 120495689.
  L-Aspartate <=> beta-Alanine. L-Aspartate <=> beta-Alanine + CO2 (R00489, EC 4.1.1.11, 4.1.1.15). Catalysed by glutamate decarboxylase: GAD1, GAD2; sulfinoalanine decarboxylase / aspartate 1-decarboxylase: CSAD (120500603), GADL1 (120503031).
  Acetoacetate <=> (R)-3-Hydroxybutanoate. (R)-3-Hydroxybutanoate + NAD+ <=> Acetoacetate + NADH + H+ (R01361, EC 1.1.1.30). Catalysed by 3-hydroxybutyrate dehydrogenase: BDH1 (120508551), 120508552.
  Spermine <=> 3-Aminopropanal. Spermine + Oxygen + H2O <=> Spermidine + 3-Aminopropanal + Hydrogen peroxide (R09076, EC 1.5.3.16). Catalysed by spermine oxidase: SMOX (120509295).
  3-Aminopropanal <=> beta-Alanine. 3-Aminopropanal + NAD+ + H2O <=> beta-Alanine + NADH + H+ (R00904, EC 1.2.1.3, 1.2.1.5). Catalysed by aldehyde dehydrogenase (NAD+): 120507694, ALDH3A2, ALDH2; aldehyde dehydrogenase (NAD(P)+): 120503654, 120503656; aldehyde dehydrogenase family 9 member A1: ALDH9A1; aldehyde dehydrogenase family 7 member A1: ALDH7A1.
  dTDP-glucose <=> dTDP-4-oxo-6-deoxy-D-glucose. dTDP-glucose <=> dTDP-4-oxo-6-deoxy-D-glucose + H2O (R06513, EC 4.2.1.46). Catalysed by dTDP-glucose 4,6-dehydratase: TGDS (120512328).
  N-Acetyl-alpha-D-galactosamine 1-phosphate <=> UDP-N-acetyl-D-galactosamine. UTP + N-Acetyl-alpha-D-galactosamine 1-phosphate <=> Diphosphate + UDP-N-acetyl-D-galactosamine (R10183, EC 2.7.7.83). Catalysed by UDP-N-acetylglucosamine/UDP-N-acetylgalactosamine diphosphorylase: UAP1L1.
  Progesterone <=> 11-Deoxycorticosterone. Progesterone + [Reduced NADPH---hemoprotein reductase] + Oxygen <=> 11-Deoxycorticosterone + [Oxidized NADPH---hemoprotein reductase] + H2O (R02213, EC 1.14.14.16). Catalysed by steroid 21-monooxygenase: 120505792.
  Glycerone <=> Glycerone phosphate. ATP + Glycerone <=> ADP + Glycerone phosphate (R01011, EC 2.7.1.29). Catalysed by triose/dihydroxyacetone kinase / FAD-AMP lyase (cyclizing): TKFC (120499593).
  L-Arginine <=> Agmatine. L-Arginine <=> Agmatine + CO2 (R00566, EC 4.1.1.19). Catalysed by arginine decarboxylase: AZIN2 (120513799).
  (S)-Malate <=> Pyruvate + CO2. (S)-Malate + NADP+ <=> Pyruvate + CO2 + NADPH + H+ (R00216, EC 1.1.1.40). Catalysed by malate dehydrogenase (oxaloacetate-decarboxylating)(NADP+): ME3 (120506754), ME1 (120510976).
  Sulfate <=> Adenylyl sulfate. ATP + Sulfate <=> Diphosphate + Adenylyl sulfate (R00529, EC 2.7.7.4). Catalysed by 3'-phosphoadenosine 5'-phosphosulfate synthase: PAPSS2 (120499691), PAPSS1 (120502774).
  Adenylyl sulfate <=> 3'-Phosphoadenylyl sulfate. ATP + Adenylyl sulfate <=> ADP + 3'-Phosphoadenylyl sulfate (R00509, EC 2.7.1.25). Catalysed by 3'-phosphoadenosine 5'-phosphosulfate synthase: PAPSS2, PAPSS1.
  2,5-Dioxopentanoate <=> 2-Oxoglutarate. 2,5-Dioxopentanoate + NADP+ + H2O <=> 2-Oxoglutarate + NADPH + H+ (R00264, EC 1.2.1.3). Catalysed by aldehyde dehydrogenase (NAD+): 120507694, ALDH3A2, ALDH2.
  Phenylpyruvate <=> L-Phenylalanine. L-Phenylalanine + 2-Oxoglutarate <=> Phenylpyruvate + L-Glutamate (R00694, EC 2.6.1.1, 2.6.1.5). Catalysed by tyrosine aminotransferase: TAT; aspartate aminotransferase, cytoplasmic: GOT1; aspartate aminotransferase, mitochondrial: GOT2.
  alpha-D-Glucose 6-phosphate <=> D-Glucose 1-phosphate. D-Glucose 1-phosphate <=> alpha-D-Glucose 6-phosphate (R00959, EC 5.4.2.2). Catalysed by phosphoglucomutase: PGM1; phosphoglucomutase / phosphopentomutase: PGM2 (120497470).
  L-Glutamate 5-semialdehyde <=> L-Glutamate. L-Glutamate 5-semialdehyde + NADP+ + H2O <=> L-Glutamate + NADPH + H+ (R13148, EC 1.2.1.88). Catalysed by 1-pyrroline-5-carboxylate dehydrogenase: ALDH4A1 (120499428).
  D-Mannose 6-phosphate <=> 3-Deoxy-D-glycero-D-galacto-non-2-ulopyranosonate 9-phosphate. Phosphoenolpyruvate + D-Mannose 6-phosphate + H2O <=> 3-Deoxy-D-glycero-D-galacto-non-2-ulopyranosonate 9-phosphate + Orthophosphate (R11439, EC 2.5.1.132). Catalysed by sialic acid synthase: NANS.
  3-Deoxy-D-glycero-D-galacto-non-2-ulopyranosonate <=> CMP-3-deoxy-D-glycero-D-galacto-non-2-ulopyranosonate. CTP + 3-Deoxy-D-glycero-D-galacto-non-2-ulopyranosonate <=> Diphosphate + CMP-3-deoxy-D-glycero-D-galacto-non-2-ulopyranosonate (R11441, EC 2.7.7.92). Catalysed by N-acylneuraminate/3-deoxy-D-glycero-D-galacto-nononate cytidylyltransferase: CMAS.
  UDP-glucuronate <=> UDP-D-xylose. UDP-glucuronate <=> UDP-D-xylose + CO2 (R01384, EC 4.1.1.35). Catalysed by UDP-glucuronate decarboxylase: UXS1 (120504581).
  myo-Inositol <=> D-Glucuronate. myo-Inositol + Oxygen <=> D-Glucuronate + H2O (R01184, EC 1.13.99.1). Catalysed by inositol oxygenase: MIOX (120500127).
  N-Acetyl-D-glucosamine <=> N-Acetyl-D-glucosamine 6-phosphate. ATP + N-Acetyl-D-glucosamine <=> ADP + N-Acetyl-D-glucosamine 6-phosphate (R01201, EC 2.7.1.59). Catalysed by N-acetylglucosamine kinase: NAGK (120509439).
  L-Ornithine <=> Putrescine. L-Ornithine <=> Putrescine + CO2 (R00670, EC 4.1.1.17). Catalysed by ornithine decarboxylase: ODC1 (120505294).
  Lc3Cer <=> Paragloboside. UDP-D-galactose + Lc3Cer <=> UDP + Paragloboside (R05977, EC 2.4.1.275, 2.4.1.-). Catalysed by beta-1,4-galactosyltransferase 1: B4GALT1; beta-1,4-galactosyltransferase 2: B4GALT2; beta-1,4-galactosyltransferase 3: 120506482, B4GALT3; beta-1,4-galactosyltransferase 4: B4GALT4 (120506431).
  Hexadecanoic acid <=> Palmitoyl-CoA. ATP + Hexadecanoic acid + CoA <=> AMP + Palmitoyl-CoA + Diphosphate (R01280, EC 6.2.1.3). Catalysed by long-chain-fatty-acid---CoA ligase: ACSL1 (120497978), ACSL6 (120498505), ACSL5 (120502194), ACSL4 (120506152), ACSL3 (120508602); long-chain-fatty-acid---CoA ligase: ACSBG2 (120498100), ACSBG1 (120512863).
  Ubiquinone + NADH + H+ => Ubiquinol + NAD+. Ubiquinone + NADH + H+ + 4 H+ <=> Ubiquinol + NAD+ + 4 H+ (R11945, EC 7.1.1.2). Catalysed by NADH-ubiquinone oxidoreductase chain 1: NADH1 (20355709); NADH-ubiquinone oxidoreductase chain 2: NADH2 (20355697); NADH-ubiquinone oxidoreductase chain 3: NADH3 (20355703); NADH-ubiquinone oxidoreductase chain 4: NADH4 (20355705); NADH-ubiquinone oxidoreductase chain 4L: NADH4L (20355704); NADH-ubiquinone oxidoreductase chain 5: NADH5 (20355706); NADH-ubiquinone oxidoreductase chain 6: NADH6 (20355708); NADH dehydrogenase (ubiquinone) Fe-S protein 1: NDUFS1 (120497567); NADH dehydrogenase (ubiquinone) Fe-S protein 2: NDUFS2 (120506563); NADH dehydrogenase (ubiquinone) Fe-S protein 3: NDUFS3 (120500324); NADH dehydrogenase (ubiquinone) Fe-S protein 7: NDUFS7 (120513521); NADH dehydrogenase (ubiquinone) Fe-S protein 8: NDUFS8 (120503655); NADH dehydrogenase (ubiquinone) flavoprotein 1: NDUFV1 (120503639); NADH dehydrogenase (ubiquinone) flavoprotein 2: NDUFV2 (120500782).
  Ubiquinone + Succinate <=> Ubiquinol + Fumarate (R13223, EC 1.3.5.1). Catalysed by succinate dehydrogenase (ubiquinone) flavoprotein subunit: SDHA; succinate dehydrogenase (ubiquinone) iron-sulfur subunit: SDHB.
  D-Ribose 5-phosphate <=> 5-Phospho-alpha-D-ribose 1-diphosphate. ATP + D-Ribose 5-phosphate <=> AMP + 5-Phospho-alpha-D-ribose 1-diphosphate (R01049, EC 2.7.6.1). Catalysed by ribose-phosphate pyrophosphokinase: PRPS2 (120504696), PRPS1 (120506137).
  (Glc)3 (GlcNAc)2 (Man)9 (PP-Dol)1 + Protein asparagine <=> Dolichyl diphosphate + (Glc)3 (GlcNAc)2 (Man)9 (Asn)1. Protein asparagine + G00008 <=> Dolichyl diphosphate + G00009 (R05976, EC 2.4.99.18). Catalysed by dolichyl-diphosphooligosaccharide---protein glycosyltransferase subunit 4: OST4 (120502936); dolichyl-diphosphooligosaccharide---protein glycosyltransferase: STT3B (120499910), STT3A (120508428); dolichyl-diphosphooligosaccharide---protein glycosyltransferase subunit 1 (ribophorin I): RPN1 (120514175); dolichyl-diphosphooligosaccharide---protein glycosyltransferase subunit 2 (ribophorin II): RPN2 (120511318); dolichyl-diphosphooligosaccharide---protein glycosyltransferase subunit DAD1/OST2: DAD1 (120504507); dolichyl-diphosphooligosaccharide---protein glycosyltransferase subunit DDOST/WBP1: DDOST (120496792).
  ADP + Orthophosphate <=> ATP + H2O. ATP + H2O <=> ADP + Orthophosphate (R00086, EC 3.6.1.15, 3.6.1.5, 3.6.1.-). Catalysed by adenosinetriphosphatase: ENTPD2 (120507356); apyrase: ENTPD1 (120502089), ENTPD3 (120504352), 120507357, 120507529, 120507530; nucleoside-triphosphatase: NTPCR (120501262).
  Malonyl-[acyl-carrier protein] + Hexadecanoyl-[acp] <=> 3-Oxostearoyl-[acp]. Hexadecanoyl-[acp] + Malonyl-[acyl-carrier protein] <=> 3-Oxostearoyl-[acp] + Acyl-carrier protein + CO2 (R07762, EC 2.3.1.179, 2.3.1.199). Catalysed by 3-oxoacyl-[acyl-carrier-protein] synthase II: OXSM; elongation of very long chain fatty acids protein 6: ELOVL3 (120502100), ELOVL6 (120502780).
  Octanoyl-[acp] <=> Octanoic acid. Octanoyl-[acp] + H2O <=> Acyl-carrier protein + Octanoic acid (R08157, EC 3.1.2.21). Catalysed by medium-chain acyl-[acyl-carrier-protein] hydrolase: OLAH.
  Decanoyl-[acp] <=> Decanoic acid. Decanoyl-[acp] + H2O <=> Acyl-carrier protein + Decanoic acid (R08158, EC 3.1.2.21). Catalysed by medium-chain acyl-[acyl-carrier-protein] hydrolase: OLAH.
  Tetradecanoyl-[acp] <=> Tetradecanoic acid. Tetradecanoyl-[acp] + H2O <=> Acyl-carrier protein + Tetradecanoic acid (R08159, EC 3.1.2.14). Catalysed by fatty acid synthase, animal type: FASN.
  Hexadecanoyl-[acp] <=> Hexadecanoic acid. Hexadecanoyl-[acp] + H2O <=> Acyl-carrier protein + Hexadecanoic acid (R01706, EC 2.3.1.85). Catalysed by fatty acid synthase, animal type: FASN.
  Hexadecanoic acid <=> Palmitoyl-CoA. Palmitoyl-CoA + H2O <=> CoA + Hexadecanoic acid (R01274, EC 3.1.2.2, 3.1.2.22). Catalysed by palmitoyl-protein thioesterase: PPT2 (120504861), PPT1 (120513850); acyl-coenzyme A thioesterase 7: ACOT7 (120511057).
  Links Retinyl palmitate and Hexadecanoic acid + Retinol. Retinyl palmitate + H2O <=> Retinol + Hexadecanoic acid (R02368, EC 3.1.1.-). Catalysed by patatin-like phospholipase domain-containing protein 4: PNPLA4 (120504653).
  Retinol <=> Retinal. Retinol + NAD+ <=> Retinal + NADH + H+ (R02124, EC 1.1.1.1, 1.1.1.105). Catalysed by S-(hydroxymethyl)glutathione dehydrogenase / alcohol dehydrogenase: 120502848; retinol dehydrogenase 16: 120499459, 120504475; alcohol dehydrogenase 1/7: 120498152, 120500906, 120502285, ADH1C (120502734); all-trans-retinol dehydrogenase (NAD+): 120499285, 120499302; dehydrogenase/reductase SDR family member 7C: DHRS7C (120505630).
  Retinal <=> beta-Carotene. beta-Carotene + Oxygen <=> 2 Retinal (R00032, EC 1.13.11.63). Catalysed by beta-carotene 15,15'-dioxygenase: BCO1 (120508107).
  Retinal <=> Retinoate. Retinal + NAD+ + H2O <=> Retinoate + NADH + H+ (R02123, EC 1.2.1.36). Catalysed by retinal dehydrogenase: ALDH1A1 (120507136), ALDH1A2 (120508986), ALDH1A3 (120509067).
  Retinoate <=> all-trans-4-Hydroxyretinoic acid. Retinoate + [Reduced NADPH---hemoprotein reductase] + Oxygen <=> all-trans-4-Hydroxyretinoic acid + [Oxidized NADPH---hemoprotein reductase] + H2O (R08392, EC 1.14.14.1, 1.14.14.-). Catalysed by cytochrome P450 family 2 subfamily C: 120499733; cytochrome P450 family 2 subfamily W1: 120513105; cytochrome P450 family 3 subfamily A: 120513096, 120513276; cytochrome P450 family 26 subfamily A: 120502216; cytochrome P450 family 26 subfamily B: 120509719; cytochrome P450 family 26 subfamily C: 120502215.
  Retinal <=> Retinoate. Retinal + Oxygen + H2O <=> Retinoate + Hydrogen peroxide (R02125, EC 1.2.3.1). Catalysed by aldehyde oxidase: AOX1 (120496991).
  11-cis-Retinol <=> 11-cis-Retinyl palmitate. Palmitoylphosphatidylcholine + 11-cis-Retinol <=> 11-cis-Retinyl palmitate + 2-Acyl-sn-glycero-3-phosphocholine (R08389, EC 2.3.1.135). Catalysed by phosphatidylcholine-retinol O-acyltransferase: LRAT (120498061).
  Retinol <=> Retinal. Retinol + NADP+ <=> Retinal + NADPH + H+ (R08379, EC 1.1.1.300, 1.1.1.-). Catalysed by short-chain dehydrogenase/reductase 3: DHRS3 (120496756); retinol dehydrogenase 8: RDH8 (120496666), 120510831; retinol dehydrogenase 10: RDH10 (120499303); retinol dehydrogenase 12: 120500308.
  Links Retinol and Retinyl ester. Phosphatidylcholine + Retinol <=> 2-Acyl-sn-glycero-3-phosphocholine + Retinyl ester (R08387, EC 2.3.1.135). Catalysed by phosphatidylcholine-retinol O-acyltransferase: LRAT.
  CoA <=> Acyl-carrier protein. CoA + Apo-[acyl-carrier protein] <=> Adenosine 3',5'-bisphosphate + Acyl-carrier protein (R01625, EC 2.7.8.-). Catalysed by 4'-phosphopantetheinyl transferase: AASDHPPT (120506750).
  Pantetheine 4'-phosphate <=> Dephospho-CoA. Dephospho-CoA + H2O <=> Pantetheine 4'-phosphate + AMP (R03036, EC 3.6.1.9). Catalysed by ectonucleotide pyrophosphatase/phosphodiesterase family member 1/3: 120501267, 120501497.
  Acetyl-CoA <=> Malonyl-CoA. Malonyl-CoA <=> Acetyl-CoA + CO2 (R00233, EC 4.1.1.9). Catalysed by malonyl-CoA decarboxylase: MLYCD (120508058).
  Malonyl-CoA <=> Very-long-chain 3-oxoacyl-CoA. Very-long-chain acyl-CoA + Malonyl-CoA <=> Very-long-chain 3-oxoacyl-CoA + CO2 + CoA (R10825, EC 2.3.1.199). Catalysed by elongation of very long chain fatty acids protein 6: ELOVL3, ELOVL6; elongation of very long chain fatty acids protein 2: ELOVL2 (120503581); elongation of very long chain fatty acids protein 5: ELOVL5 (120510928); elongation of very long chain fatty acids protein 1: ELOVL1 (120503307); elongation of very long chain fatty acids protein 4: 120507682, ELOVL4 (120512286); elongation of very long chain fatty acids protein 7: ELOVL7 (120502506).
  Acetoacetyl-CoA <=> Acetoacetate. Succinyl-CoA + Acetoacetate <=> Succinate + Acetoacetyl-CoA (R00410, EC 2.8.3.5). Catalysed by 3-oxoacid CoA-transferase: OXCT1 (120502466).
  Acetoacetyl-CoA <=> Acetoacetate. ATP + Acetoacetate + CoA <=> AMP + Diphosphate + Acetoacetyl-CoA (R01357, EC 6.2.1.16). Catalysed by acetoacetyl-CoA synthetase: AACS (120509710).
  Cholesterol <=> Cholesterol sulfate. Cholesterol + Sulfate <=> Cholesterol sulfate + H2O (R08941, EC 3.1.6.2). Catalysed by steryl-sulfatase: STS (120504698).
  3alpha,7alpha-Dihydroxy-5beta-cholestane <=> 3alpha,7alpha,12alpha-Trihydroxy-5beta-cholestane. 3alpha,7alpha-Dihydroxy-5beta-cholestane + [Reduced NADPH---hemoprotein reductase] + Oxygen <=> 3alpha,7alpha,12alpha-Trihydroxy-5beta-cholestane + [Oxidized NADPH---hemoprotein reductase] + H2O (R07204, EC 1.14.14.139). Catalysed by sterol 12-alpha-hydroxylase: 120510523.
  24-Methylenecholesterol <=> 24-epi-Campesterol. 24-Methylenecholesterol + NADPH + H+ <=> 24-epi-Campesterol + NADP+ (R11096, EC 1.3.1.-). Catalysed by Delta24-sterol reductase: DHCR24.
  beta-Alanine <=> beta-Alanyl-L-lysine. ATP + L-Lysine + beta-Alanine <=> ADP + Orthophosphate + beta-Alanyl-L-lysine (R00910, EC 6.3.2.11). Catalysed by carnosine synthase: CARNS1 (120499578).
  beta-Alanine <=> Carnosine. ATP + L-Histidine + beta-Alanine <=> ADP + Orthophosphate + Carnosine (R01164, EC 6.3.2.11). Catalysed by carnosine synthase: CARNS1.
  Carnosine <=> beta-Alanyl-N(pi)-methyl-L-histidine. S-Adenosyl-L-methionine + Carnosine <=> S-Adenosyl-L-homocysteine + beta-Alanyl-N(pi)-methyl-L-histidine (R02144, EC 2.1.1.22). Catalysed by carnosine N-methyltransferase: CARNMT1 (120506924); carnosine N-methyltransferase: 120498240.
  beta-Alanine <=> Carnosine. Carnosine + H2O <=> beta-Alanine + L-Histidine (R01166, EC 3.4.13.18, 3.4.13.20). Catalysed by beta-Ala-His dipeptidase: CNDP1 (120503051); cytosolic nonspecific dipeptidase: CNDP2 (120503028).
  beta-Alanine + N(pi)-Methyl-L-histidine <=> beta-Alanyl-N(pi)-methyl-L-histidine. ATP + N(pi)-Methyl-L-histidine + beta-Alanine <=> ADP + Orthophosphate + beta-Alanyl-N(pi)-methyl-L-histidine (R03286, EC 6.3.2.11). Catalysed by carnosine synthase: CARNS1.
  beta-Alanine + N(pi)-Methyl-L-histidine <=> beta-Alanyl-N(pi)-methyl-L-histidine. beta-Alanyl-N(pi)-methyl-L-histidine + H2O <=> beta-Alanine + N(pi)-Methyl-L-histidine (R03288, EC 3.4.13.20). Catalysed by beta-Ala-His dipeptidase: CNDP1.
  3-Oxopropanoate <=> beta-Alanine. beta-Alanine + 2-Oxoglutarate <=> 3-Oxopropanoate + L-Glutamate (R00908, EC 2.6.1.19). Catalysed by 4-aminobutyrate aminotransferase / (S)-3-amino-2-methylpropionate transaminase: ABAT.
  Propanoyl-CoA <=> (S)-Methylmalonyl-CoA. (S)-Methylmalonyl-CoA <=> Propanoyl-CoA + CO2 (R00923, EC 4.1.1.-). Catalysed by ethylmalonyl-CoA/methylmalonyl-CoA decarboxylase: ECHDC1 (120501173).
  Methylmalonate <=> (R)-Methylmalonyl-CoA. Methylmalonate + CoA + ATP <=> (R)-Methylmalonyl-CoA + AMP + Diphosphate (R03383, EC 6.2.1.-). Catalysed by malonyl-CoA/methylmalonyl-CoA synthetase: ACSF3 (120496217).
  Propanoyl-CoA <=> 2-Methylacetoacetyl-CoA. Propanoyl-CoA + Acetyl-CoA <=> CoA + 2-Methylacetoacetyl-CoA (R00927, EC 2.3.1.16). Catalysed by acetyl-CoA acyltransferase 2: ACAA2; acetyl-CoA acyltransferase: HADHB; acetyl-CoA acyltransferase 1: ACAA1.
  Propanoyl-CoA <=> Enzyme N6-(S-propyldihydrolipoyl)lysine. Propanoyl-CoA + Enzyme N6-(dihydrolipoyl)lysine <=> CoA + Enzyme N6-(S-propyldihydrolipoyl)lysine (R10998, EC 2.3.1.168). Catalysed by 2-oxoisovalerate dehydrogenase E2 component (dihydrolipoyl transacylase): DBT.
  L-Glutamate <=> L-Glutamine. L-Glutamine + H2O <=> L-Glutamate + Ammonia (R00256, EC 3.5.1.2, 6.3.5.5). Catalysed by glutaminase: GLS (120511479); carbamoyl-phosphate synthase / aspartate carbamoyltransferase / dihydroorotase: CAD.
  2-Oxoglutaramate <=> 2-Oxoglutarate. 2-Oxoglutaramate + H2O <=> 2-Oxoglutarate + Ammonia (R00269, EC 3.5.1.3). Catalysed by omega-amidase: NIT2 (120513405).
  L-Glutamate <=> (S)-1-Pyrroline-5-carboxylate. (S)-1-Pyrroline-5-carboxylate + NAD+ + 2 H2O <=> L-Glutamate + NADH + H+ (R00707, EC 1.2.1.88). Catalysed by 1-pyrroline-5-carboxylate dehydrogenase: ALDH4A1.
  2-Oxoglutarate <=> L-Glutamate. L-Glutamate + NAD+ + H2O <=> 2-Oxoglutarate + Ammonia + NADH + H+ (R00243, EC 1.4.1.3). Catalysed by glutamate dehydrogenase (NAD(P)+): GLUD1.
  Glycine + 2-Oxoglutarate <=> Glyoxylate + L-Glutamate. Glycine + H2O + Oxygen <=> Glyoxylate + Ammonia + Hydrogen peroxide (R00366, EC 1.4.3.3). Catalysed by D-amino-acid oxidase: DAO (120509777).
  Glyoxylate <=> Glycolate. Glycolate + NADP+ <=> Glyoxylate + NADPH + H+ (R00465, EC 1.1.1.79). Catalysed by glyoxylate/hydroxypyruvate reductase: GRHPR.
  Glyoxylate <=> (4R)-4-Hydroxy-2-oxoglutarate. (4R)-4-Hydroxy-2-oxoglutarate <=> Pyruvate + Glyoxylate (R00471, EC 4.1.3.16). Catalysed by 4-hydroxy-2-oxoglutarate aldolase: HOGA1 (120502206).
  (4R)-4-Hydroxy-2-oxoglutarate <=> L-erythro-4-Hydroxyglutamate. L-erythro-4-Hydroxyglutamate + 2-Oxoglutarate <=> (4R)-4-Hydroxy-2-oxoglutarate + L-Glutamate (R05052, EC 2.6.1.1). Catalysed by aspartate aminotransferase, cytoplasmic: GOT1; aspartate aminotransferase, mitochondrial: GOT2.
  L-erythro-4-Hydroxyglutamate <=> L-1-Pyrroline-3-hydroxy-5-carboxylate. L-1-Pyrroline-3-hydroxy-5-carboxylate + NAD+ + 2 H2O <=> L-erythro-4-Hydroxyglutamate + NADH + H+ (R04444, EC 1.2.1.88). Catalysed by 1-pyrroline-5-carboxylate dehydrogenase: ALDH4A1.
  L-erythro-4-Hydroxyglutamate <=> L-1-Pyrroline-3-hydroxy-5-carboxylate. L-1-Pyrroline-3-hydroxy-5-carboxylate + NADP+ + 2 H2O <=> L-erythro-4-Hydroxyglutamate + NADPH + H+ (R04445, EC 1.2.1.88). Catalysed by 1-pyrroline-5-carboxylate dehydrogenase: ALDH4A1.
  L-erythro-4-Hydroxyglutamate <=> L-4-Hydroxyglutamate semialdehyde. L-erythro-4-Hydroxyglutamate + NADH + H+ <=> L-4-Hydroxyglutamate semialdehyde + NAD+ + H2O (R05051, EC 1.2.1.88). Catalysed by 1-pyrroline-5-carboxylate dehydrogenase: ALDH4A1.
  L-Serine + Glyoxylate <=> Glycine + Hydroxypyruvate. L-Serine + Pyruvate <=> Hydroxypyruvate + L-Alanine (R00585, EC 2.6.1.51). Catalysed by alanine-glyoxylate transaminase / serine-glyoxylate transaminase / serine-pyruvate transaminase: AGXT.
  Pyridoxine <=> Pyridoxine phosphate. ATP + Pyridoxine <=> ADP + Pyridoxine phosphate (R01909, EC 2.7.1.35). Catalysed by pyridoxine kinase: PDXK (120511902).
  Pyridoxine <=> Pyridoxine phosphate. Pyridoxine + Orthophosphate <=> Pyridoxine phosphate + H2O (R01911, EC 3.1.3.74). Catalysed by pyridoxal phosphatase: PDXP (120509966); pyridoxal phosphate phosphatase PHOSPHO2: PHOSPHO2 (120500062).
  Hydroxypyruvate <=> 2-Hydroxy-3-oxopropanoate (R01394, EC 5.3.1.22). Catalysed by hydroxypyruvate isomerase: HYI (120503188).
  Glycine <=> L-2-Amino-3-oxobutanoic acid. Acetyl-CoA + Glycine <=> CoA + L-2-Amino-3-oxobutanoic acid (R00371, EC 2.3.1.29). Catalysed by glycine C-acetyltransferase: GCAT (120509963).
  Glycine <=> L-Threonine. L-Threonine <=> Glycine + Acetaldehyde (R00751, EC 4.1.2.48). Catalysed by threonine aldolase: 120505620.
  L-Threonine <=> L-2-Amino-3-oxobutanoic acid. L-Threonine + NAD+ <=> L-2-Amino-3-oxobutanoic acid + NADH + H+ (R01465, EC 1.1.1.103). Catalysed by threonine 3-dehydrogenase: 120496816.
  L-Aspartate <=> N-Acetyl-L-aspartate. Acetyl-CoA + L-Aspartate <=> CoA + N-Acetyl-L-aspartate (R00487, EC 2.3.1.17). Catalysed by aspartate N-acetyltransferase: ASPNAT (120509393).
  L-Aspartate <=> N-Acetyl-L-aspartate. N-Acetyl-L-aspartate + H2O <=> Acetate + L-Aspartate (R00488, EC 3.5.1.15). Catalysed by aspartoacylase: ASPA (120507824).
  D-Aspartate <=> Oxaloacetate. D-Aspartate + H2O + Oxygen <=> Oxaloacetate + Ammonia + Hydrogen peroxide (R00359, EC 1.4.3.1). Catalysed by D-aspartate oxidase: DDO (120509877).
  Acetate <=> Acetyl-CoA. Acetyl-CoA + H2O <=> CoA + Acetate (R00227, EC 3.1.2.1). Catalysed by acetyl-CoA hydrolase: ACOT12 (120496155).
  Acetate <=> Acetyl adenylate. ATP + Acetate <=> Diphosphate + Acetyl adenylate (R00316, EC 6.2.1.1). Catalysed by acetyl-CoA synthetase: ACSS1, ACSS2.
  Acetyl adenylate <=> Acetyl-CoA. Acetyl adenylate + CoA <=> AMP + Acetyl-CoA (R00236, EC 6.2.1.1). Catalysed by acetyl-CoA synthetase: ACSS1, ACSS2.
  Acetaldehyde <=> Acetate. Acetaldehyde + NAD+ + H2O <=> Acetate + NADH + H+ (R00710, EC 1.2.1.3). Catalysed by aldehyde dehydrogenase (NAD+): 120507694, ALDH3A2, ALDH2; aldehyde dehydrogenase family 9 member A1: ALDH9A1; aldehyde dehydrogenase family 7 member A1: ALDH7A1.
  Acetaldehyde <=> Acetate. Acetaldehyde + NADP+ + H2O <=> Acetate + NADPH + H+ (R00711, EC 1.2.1.5). Catalysed by aldehyde dehydrogenase (NAD(P)+): 120503654, 120503656.
  Pyruvate <=> (R)-Lactate. (R)-Lactate + 2 Ferricytochrome c <=> Pyruvate + 2 Ferrocytochrome c + 2 H+ (R00197, EC 1.1.2.4). Catalysed by D-lactate dehydrogenase (cytochrome): 120507999, LDHD (120508070).
  Acetyl phosphate <=> Acetate. Acetyl phosphate + H2O <=> Acetate + Orthophosphate (R00317, EC 3.6.1.7). Catalysed by acylphosphatase: ACYP1 (120500468), ACYP2 (120506051).
  Pyruvate <=> Acetyl-CoA. Pyruvate + CoA + NAD+ <=> Acetyl-CoA + CO2 + NADH + H+ (R00209, EC 1.2.1.104). Catalysed by pyruvate dehydrogenase E1 component subunit alpha: PDHA1 (120504526); pyruvate dehydrogenase E1 component subunit beta: PDHB (120514097); dihydrolipoyl dehydrogenase: DLD; pyruvate dehydrogenase E2 component (dihydrolipoyllysine-residue acetyltransferase): DLAT (120508358).
  Pyruvate <=> (S)-Lactate. (S)-Lactate + NAD+ <=> Pyruvate + NADH + H+ (R00703, EC 1.1.1.27). Catalysed by L-lactate dehydrogenase: 120501243, LDHB (120507599).
  Pyruvate <=> L-Cysteine. L-Cysteine + H2O <=> Hydrogen sulfide + Pyruvate + Ammonia (R00782, EC 4.4.1.1, 4.4.1.13). Catalysed by kynurenine---oxoglutarate transaminase / cysteine-S-conjugate beta-lyase / glutamine---phenylpyruvate transaminase: KYAT1, KYAT3; cystathionine gamma-lyase: 120502927, 120502929.
  L-Cystine <=> Thiocysteine. L-Cystine + H2O <=> Pyruvate + Ammonia + Thiocysteine (R02408, EC 4.4.1.1, 4.4.1.13). Catalysed by kynurenine---oxoglutarate transaminase / cysteine-S-conjugate beta-lyase / glutamine---phenylpyruvate transaminase: KYAT1, KYAT3; cystathionine gamma-lyase: 120502927, 120502929.
  L-Cysteate <=> 3-Sulfopyruvate. L-Cysteate + 2-Oxoglutarate <=> 3-Sulfopyruvate + L-Glutamate (R02433, EC 2.6.1.1). Catalysed by aspartate aminotransferase, cytoplasmic: GOT1; aspartate aminotransferase, mitochondrial: GOT2.
  Pyruvate <=> Mercaptopyruvate. Mercaptopyruvate + Thioredoxin <=> Hydrogen sulfide + Pyruvate + Thioredoxin disulfide (R03105, EC 2.8.1.2). Catalysed by thiosulfate/3-mercaptopyruvate sulfurtransferase: MPST (120509991), 120509992.
  Mercaptopyruvate <=> L-Cysteine. L-Cysteine + 2-Oxoglutarate <=> Mercaptopyruvate + L-Glutamate (R00895, EC 2.6.1.3). Catalysed by cysteine transaminase: CISD1 (120507243).

The pathway described above: Metabolic pathways - Passer montanus (Eurasian tree sparrow)
KEGG pathway pmoa01100
